# De Novo Triacylglycerol Biosynthesis TG(18:0/14:1(9Z)/18:3(6Z,9Z,12Z)) (SMP0018408, PW019283)

Organism: Homo sapiens
Category: Metabolite Pathway / Metabolic

## Summary
A triglyceride (TG, triacylglycerol, TAG, or triacylglyceride) is an ester derived from glycerol and three fatty acids. Triglycerides are the main constituents of body fat in humans and other animals, as well as vegetable fat. They are also present in the blood to enable the bidirectional transference of adipose fat and blood glucose from the liver, and are a major component of human skin oils. (Wikipedia) De novo biosynthesis of triglycerides is also known as the phosphatidic acid pathway, and it is mainly associated with the liver and adipose tissue. All membrane-localized enzymes are coloured dark green in the image. First, dihydroxyacetone phosphate (or glycerone phosphate) from glycolysis is used by the cytosolic enzyme glycerol-3-phosphate dehydrogenase [NAD(+)] to synthesize sn-glycerol 3-phosphate. Second, the mitochondrial outer membrane enzyme glycerol-3-phosphate acyltransferase esterifies an acyl-group to the sn-1 position of sn-glycerol 3-phosphate to form 1-acyl-sn-glycerol 3-phosphate (lysophosphatidic acid or LPA). The next three steps are localized to the endoplasmic reticulum membrane. The enzyme 1-acyl-sn-glycerol-3-phosphate acyltransferase converts LPA into phosphatidic acid (1,2-diacyl-sn-glycerol 3-phosphate) by esterifying an acyl-group to the sn-2 position of the glycerol backbone. Next, magnesium-dependent phosphatidate phosphatase catalyzes the conversion of phosphatidic acid into diacylglycerol. Last, the enzyme diacylglycerol O-acyltransferase synthesizes triacylglycerol from diacylglycerol and a fatty acyl-CoA.

## Proteins
Glycerol-3-phosphate acyltransferase 1, mitochondrial (GPAM, Q9HCL2); Glycerol-3-phosphate dehydrogenase [NAD(+)], cytoplasmic (GPD1, P21695); 1-acyl-sn-glycerol-3-phosphate acyltransferase alpha (AGPAT1, Q99943); Diacylglycerol O-acyltransferase 1 (DGAT1, O75907); Phosphatidate phosphatase LPIN1 (LPIN1, Q14693)

## Metabolites
Coenzyme A; DG(18:0/14:1(9Z)/0:0); Dihydroxyacetone phosphate; Glycerol 3-phosphate; Hydrogen Ion; LPA(18:0/0:0); Myristoleoyl-CoA; NAD; NADH; PA(18:0/14:1(9Z)); Phosphate; Stearoyl-CoA; TG(18:0/14:1(9Z)/18:3(6Z,9Z,12Z)); Water; gamma-Linolenoyl-CoA

## Steps
1. NADH + Dihydroxyacetone phosphate + Hydrogen Ion => NAD + Glycerol 3-phosphate; catalyst: Glycerol-3-phosphate dehydrogenase [NAD(+)], cytoplasmic (GPD1)
2. Stearoyl-CoA + Glycerol 3-phosphate => Coenzyme A + LPA(18:0/0:0); catalyst: Glycerol-3-phosphate acyltransferase 1, mitochondrial (GPAM)
3. LPA(18:0/0:0) + Myristoleoyl-CoA => Coenzyme A + PA(18:0/14:1(9Z)); catalyst: 1-acyl-sn-glycerol-3-phosphate acyltransferase alpha (AGPAT1)
4. Water + PA(18:0/14:1(9Z)) => DG(18:0/14:1(9Z)/0:0) + Phosphate; catalyst: Phosphatidate phosphatase LPIN1 (LPIN1)
5. gamma-Linolenoyl-CoA + DG(18:0/14:1(9Z)/0:0) => Coenzyme A + TG(18:0/14:1(9Z)/18:3(6Z,9Z,12Z)); catalyst: Diacylglycerol O-acyltransferase 1 (DGAT1)

## Linked pathways
Glycolysis via Dihydroxyacetone phosphate

## References
PMID 18238778, PMID 21873652, PMID 16214399, PMID 8944226, PMID 24549054, PMID 7772607, PMID 14702039, PMID 17974005